Path2Models BMID000000141191: D-Alanine metabolism
Organism: Acidaminococcus fermentans (strain ATCC 25085 / DSM 20731 / VR4)
2 reactions and 5 genes.
The model assigns no subsystems; reactions are grouped by the KEGG pathway of their KEGG reaction, so a group may be only a fragment of its pathway. Arrows are two-way because the pipeline did not curate directions.

1. D-alanine:D-alanine ligase (ADP-forming), EC 6.3.2.4
   H(+) + D-alanyl-D-alanine + ADP + phosphate ⇌ 2 D-alanine zwitterion + ATP  (intracellular)
   Genes: ACFER_RS06625 or MetaCyc_GHUL_1355_MONOMER

2. alanine racemase, EC 5.1.1.1
   D-alanine zwitterion ⇌ L-alanine zwitterion  (intracellular)
   Genes: alr or MetaCyc_GHUL_1033_MONOMER or MetaCyc_GHUL_1519_MONOMER

Genes: ACFER_RS06625, MetaCyc_GHUL_1355_MONOMER, alr, MetaCyc_GHUL_1033_MONOMER, MetaCyc_GHUL_1519_MONOMER